melatonin degradation II in an organism or community that the file does not name
Subsystem of C_acetobutylicum (DriesClose/Validation-PaRMMoSaHN), a genome-scale metabolic model of an organism or community that the file does not name. It holds 18 reactions and 1 gene.

1. Tryptamine:oxygen oxidoreductase(deaminating)(flavin-containing), EC 1.4.3.4, 1.4.3.9
   H2O + O2 + Tryptamine => H2O2 + NH3 + Indoleacetaldehyde  (cytosol)
   Genes: BCPNCO_18240

2. Tyramine:oxygen oxidoreductase(deaminating)(flavin-containing), EC 1.4.3.4, 1.4.3.9
   H2O + O2 + Tyramine => H2O2 + NH3 + 4-Hydroxyphenylacetaldehyde  (cytosol)
   Genes: BCPNCO_18240

3. Aminoacetone:oxygen oxidoreductase(deaminating)(flavin-containing), EC 1.4.3.4, 1.4.3.9
   H2O + O2 + Aminoacetone => H2O2 + NH3 + 2-Oxopropanal  (cytosol)
   Genes: BCPNCO_18240

4. 4-[(1R)-2-Amino-1-hydroxyethyl]-1,2-benzenediol:oxygen oxidoreductase(deaminating)(flavin-containing), EC 1.4.3.4, 1.4.3.9
   H2O + O2 + Arterenol => H2O2 + NH3 + 3,4-Dihydroxymandelaldehyde  (cytosol)
   Genes: BCPNCO_18240

5. Phenethylamine:oxygen oxidoreductase (deaminating), EC 1.4.3.4, 1.4.3.9
   H2O + O2 + Phenethylamine => H2O2 + NH3 + alpha-Tolualdehyde  (cytosol)
   Genes: BCPNCO_18240

6. 5-Hydroxytryptamine:oxygen oxidoreductase(deaminating)(flavin-containing), EC 1.4.3.4, 1.4.3.9
   H2O + O2 + Serotonin => H2O2 + NH3 + 5-Hydroxyindoleacetaldehyde  (cytosol)
   Genes: BCPNCO_18240

7. 4-[(1R)-1-Hydroxy-2-(methylamino)ethyl]-1,2-benzenediol:oxygen oxidoreductase(deaminating)(flavin-containing), EC 1.4.3.4, 1.4.3.9
   H2O + O2 + L-Adrenaline => H2O2 + 3,4-Dihydroxymandelaldehyde + Methanamine  (cytosol)
   Genes: BCPNCO_18240

8. N-Acetylputrescine:oxygen oxidoreductase(deaminating)(flavin-containing), EC 1.4.3.4, 1.4.3.9
   H2O + O2 + N-Acetylputrescine => H2O2 + NH3 + N4-Acetylaminobutanal  (cytosol)
   Genes: BCPNCO_18240

9. 4-(2-Aminoethyl)-1,2-benzenediol:oxygen oxidoreductase(deaminating)(flavin-containing), EC 1.4.3.4, 1.4.3.9
   H2O + O2 + Dopamine => H2O2 + NH3 + Protocatechuatealdehyde  (cytosol)
   Genes: BCPNCO_18240

10. N-Methylhistamine:oxygen oxidoreductase (deaminating) (copper-containing), EC 1.4.3.4, 1.4.3.9
   H2O + O2 + 3-Methylhistamine => H2O2 + NH3 + Methylimidazoleacetaldehyde  (cytosol)
   Genes: BCPNCO_18240

11. 3-Methoxytyramine:oxygen oxidoreductase (deaminating) (copper-containing), EC 1.4.3.4, 1.4.3.9
   H2O + O2 + 3-Methoxytyramine => H2O2 + NH3 + 3-Methoxy-4-hydroxyphenylacetaldehyde  (cytosol)
   Genes: BCPNCO_18240

12. L-Normetanephrine:oxygen oxidoreductase (deaminating) (copper-containing), EC 1.4.3.4, 1.4.3.9
   H2O + O2 + L-Normetanephrine => H2O2 + NH3 + 3-Methoxy-4-hydroxyphenylglycolaldehyde  (cytosol)
   Genes: BCPNCO_18240

13. L-Metanephrine:oxygen oxidoreductase (deaminating) (flavin-containing), EC 1.4.3.4, 1.4.3.9
   H2O + O2 + L-Metanephrine => H2O2 + Methanamine + 3-Methoxy-4-hydroxyphenylglycolaldehyde  (cytosol)
   Genes: BCPNCO_18240

14. 3-Hydroxykynurenamine:oxygen oxidoreductase(deaminating)(flavin-containing), EC 1.4.3.4, 1.4.3.9
   O2 + 3-Hydroxykynurenamine => H2O2 + NH3 + Quinoline-4,8-diol  (cytosol)
   Genes: BCPNCO_18240

15. 5-Hydroxykynurenamine:oxygen oxidoreductase(deaminating)(flavin-containing), EC 1.4.3.4, 1.4.3.9
   O2 + 5-Hydroxykynurenamine => H2O2 + NH3 + Quinoline-4,6-diol  (cytosol)
   Genes: BCPNCO_18240

16. didemethylcitalopram:oxygen oxidoreductase(deaminating)(flavin-containing), EC 1.4.3.4, 1.4.3.9
   H2O + O2 + Didemethylcitalopram => H2O2 + NH3 + Citalopram aldehyde  (cytosol)
   Genes: BCPNCO_18240

17. Citalopram:oxygen oxidoreductase(deaminating)(flavin-containing), EC 1.4.3.4, 1.4.3.9
   H2O + O2 + Citalopram => H2O2 + Citalopram aldehyde + (CH3)2NH  (cytosol)
   Genes: BCPNCO_18240

18. Demethylcitalopram:oxygen oxidoreductase(deaminating)(flavin-containing), EC 1.4.3.4, 1.4.3.9
   H2O + O2 + Demethylcitalopram => H2O2 + Methanamine + Citalopram aldehyde  (cytosol)
   Genes: BCPNCO_18240